Terpenoid backbone biosynthesis in Klebsiella pneumoniae subsp pneumoniae 1084
Subsystem of AGORA2 Klebsiella pneumoniae subsp pneumoniae 1084, a genome-scale metabolic model of Klebsiella pneumoniae subsp pneumoniae 1084, version 2.01. It holds 19 reactions and 19 genes.
Reactions are grouped by the subsystem they have in other AGORA2 strains.

1. 1-deoxy-D-xylulose 5-phosphate synthase (DXPS), EC 4.1.3.37
   Glyceraldehyde 3-phosphate + proton + Pyruvate => Carbon dioxide + 1-deoxy-D-xylulose 5-phosphate  (cytoplasm)
   Genes: A79E_RS20090 or WP_004144655.1
   MetaNetX MNXR55306

2. 1-deoxy-D-xylulose reductoisomerase, reversible (DXPRIr), EC 1.1.1.267
   1-deoxy-D-xylulose 5-phosphate + proton + Nicotinamide adenine dinucleotide phosphate - reduced <=> 2-C-methyl-D-erythritol 4-phosphate + Nicotinamide adenine dinucleotide phosphate  (cytoplasm)
   Genes: A79E_RS21070 or WP_004178642.1
   MetaNetX MNXR1818

3. 2-C-methyl-D-erythritol 4-phosphate cytidylyltransferase (MEPCT), EC 2.7.7.60
   2-C-methyl-D-erythritol 4-phosphate + CTP + proton => 4-(cytidine 5-diphospho)-2-C-methyl-D-erythritol + Diphosphate  (cytoplasm)
   Genes: WP_009485534.1 or A79E_RS05090
   MetaNetX MNXR69431

4. 4-(cytidine 5-diphospho)-2-C-methyl-D-erythritol kinase (CDPMEK), EC 2.7.1.148
   4-(cytidine 5-diphospho)-2-C-methyl-D-erythritol + ATP => 2-phospho-4-(cytidine 5-diphospho)-2-C-methyl-D-erythritol + ADP + proton  (cytoplasm)
   Genes: A79E_RS10255
   MetaNetX MNXR1102

5. 2-C-methyl-D-erythritol 2,4-cyclodiphosphate synthase (MECDPS), EC 4.6.1.12
   2-phospho-4-(cytidine 5-diphospho)-2-C-methyl-D-erythritol => 2-C-methyl-D-erythritol 2,4-cyclodiphosphate + CMP  (cytoplasm)
   Genes: A79E_RS05095 or WP_004181093.1
   MetaNetX MNXR3474

6. 2C-methyl-D-erythritol 2,4 cyclodiphosphate dehydratase (MECDPDH2), EC 1.17.7.1
   2-C-methyl-D-erythritol 2,4-cyclodiphosphate + Nicotinamide adenine dinucleotide - reduced => 1-hydroxy-2-methyl-2-(E)-butenyl 4-diphosphate + Water + Nicotinamide adenine dinucleotide  (cytoplasm)
   Genes: A79E_RS06455
   MetaNetX MNXR55700

7. 1-hydroxy-2-methyl-2-(E)-butenyl 4-diphosphate reductase (dmpp) (DMPPS), EC 1.17.1.2
   1-hydroxy-2-methyl-2-(E)-butenyl 4-diphosphate + proton + Nicotinamide adenine dinucleotide - reduced => Dimethylallyl diphosphate + Water + Nicotinamide adenine dinucleotide  (cytoplasm)
   Genes: A79E_RS21910 or WP_014908021.1
   MetaNetX MNXR68731

8. Dimethylallyl-diphosphate:aspulvinone-E dimethylallyltransferase (DMADPMAT)
   Aspulvinone E + 2 Dimethylallyl diphosphate <=> Aspulvinone H + 2 Diphosphate  (cytoplasm)
   Genes: A79E_RS24545

9. 4-hydroxy-3-methylbut-2-enyl diphosphate reductase (NADP), reversible (DMPPS2r), EC 1.17.1.2
   1-hydroxy-2-methyl-2-(E)-butenyl 4-diphosphate + proton + Nicotinamide adenine dinucleotide phosphate - reduced <=> Dimethylallyl diphosphate + Water + Nicotinamide adenine dinucleotide phosphate  (cytoplasm)
   Genes: A79E_RS21910 or WP_014908021.1
   MetaNetX MNXR71767

10. dimethylallyl-diphosphate:leachianone-G 2-dimethylallyltransferase (LCNGDMAT)
   Dimethylallyl diphosphate + Leachianone G <=> Diphosphate + Sophoraflavanone G  (cytoplasm)
   Genes: A79E_RS23775

11. dimethylallyl-diphosphate:naringenin 8-dimethylallyltransferase (NGNDMAT)
   Dimethylallyl diphosphate + Naringenin <=> Flavaprenin + Diphosphate  (cytoplasm)
   Genes: A79E_RS25555 or WP_009309732.1

12. 1-hydroxy-2-methyl-2-(E)-butenyl 4-diphosphate reductase (ipdp) (IPDPS), EC 1.17.1.2
   1-hydroxy-2-methyl-2-(E)-butenyl 4-diphosphate + proton + Nicotinamide adenine dinucleotide - reduced => Water + Isopentenyl diphosphate + Nicotinamide adenine dinucleotide  (cytoplasm)
   Genes: A79E_RS21910 or WP_014908021.1
   MetaNetX MNXR55660

13. geranylgeranyltranstransferase (GGTT), EC 2.5.1.81
   2-trans,6-trans,10-trans-geranylgeranyl diphosphate(3-) + Isopentenyl diphosphate => all-trans-Pentaprenyl diphosphate + Diphosphate  (cytoplasm)
   Genes: WP_004144907.1 or A79E_RS02660
   MetaNetX MNXR71442

14. trans-pentaprenyltranstransferase (PPTT), EC 2.5.1.90
   Isopentenyl diphosphate + all-trans-Pentaprenyl diphosphate => all-trans-Hexaprenyl diphosphate + Diphosphate  (cytoplasm)
   Genes: A79E_RS02660 or WP_004144907.1
   MetaNetX MNXR74519

15. trans-hexaprenyltranstransferase (HEXTT), EC 2.5.1.30
   all-trans-Hexaprenyl diphosphate + Isopentenyl diphosphate => all-trans-Heptaprenyl diphosphate + Diphosphate  (cytoplasm)
   Genes: A79E_RS02660 or WP_004144907.1
   MetaNetX MNXR69238

16. all-trans-Heptaprenyltransferase (HETT), EC 2.5.1.90
   all-trans-Heptaprenyl diphosphate + Isopentenyl diphosphate => all-trans-Octaprenyl diphosphate + Diphosphate  (cytoplasm)
   Genes: WP_004144907.1 or A79E_RS02660
   MetaNetX MNXR74518

17. isopentenyl-diphosphateNAD(P)+ oxidoreductase (IPDPS2), EC 1.17.1.2
   1-hydroxy-2-methyl-2-(E)-butenyl 4-diphosphate + proton + Nicotinamide adenine dinucleotide phosphate - reduced => Water + Isopentenyl diphosphate + Nicotinamide adenine dinucleotide phosphate  (cytoplasm)
   Genes: WP_014908021.1 or A79E_RS21910
   MetaNetX MNXR57060

18. S-prenyl-L-cysteine:oxygen oxidoreductase (PCYSOR)
   Water + O2 + Prenyl-L-cysteine => L-cysteine + Hydrogen peroxide + Prenal  (cytoplasm)
   Genes: WP_004177674.1

19. solanesyl-diphosphate:4-hydroxybenzoate nonaprenyltransferase (SDPNPT)
   4-hydroxybenzoate + all-trans-Nonaprenyl diphosphate; solanesyl diphosphate <=> Nonaprenyl-4-hydroxybenzoate + Diphosphate  (cytoplasm)
   Genes: A79E_RS24545